One carbon pool by folate in Gardnerella vaginalis
Subsystem of 2702.94 (emmamglass/bacterialvaginosis_interactions), a genome-scale metabolic model of Gardnerella vaginalis. It holds 14 reactions and 10 genes.
The model file names no subsystems; reactions are grouped by the subsystem or pathway that their identifiers have in BiGG, VMH, KEGG or MetaCyc, so a group may be only a fragment of its pathway.
Identifiers like stk:STP_1713 are KEGG genes, often of other species, which seem to stand in for this genome's matching genes.

1. 5-Formyltetrahydrofolate Cyclo-Ligase (rxn32228_c), EC 6.3.3.2
   5-Formyltetrahydrofolate + ATP => ADP + Phosphate + 5-10-Methenyltetrahydrofolate  (cytosol)
   Genes: stk:STP_1713 or lpil:LIP_0154

2. Methenyltetrahydrofolate Cyclohydrolase (rxn35246_c), EC 3.5.4.9
   10-Formyltetrahydrofolate + H+ <=> 5-10-Methenyltetrahydrofolate + H2O  (cytosol)
   Genes: blj:BLD_0746

3. Methylenetetrahydrofolate Dehydrogenase (Nadp+) (rxn32777_c), EC 1.5.1.5
   NADPH + 5-10-Methenyltetrahydrofolate <=> 5-10-Methylenetetrahydrofolate + NADP  (cytosol)
   Genes: blj:BLD_0746

4. 5-Methyltetrahydrofolate:Nad+ Oxidoreductase (rxn35346_c), EC 1.5.1.20
   NADH + H+ + 5-10-Methylenetetrahydrofolate <=> 5-Methyltetrahydrofolate + NAD  (cytosol)
   Genes: btp:D805_1096

5. 5,10-methylenetetrahydrofolate reductase (FADH)-(NADP) (rxn31870_c), EC 1.5.1.20
   NADPH + H+ + 5-10-Methylenetetrahydrofolate <=> NADP + 5-Methyltetrahydrofolate  (cytosol)
   Genes: btp:D805_1096

6. N2-Formyl-N1-(5-phospho-D-ribosyl)glycinamide formyltransferase (rxn35343_c), EC 2.1.2.2
   Tetrahydrofolate + N-Formyl-GAR + 2 H+ <=> GAR + H2O + 5-10-Methenyltetrahydrofolate  (cytosol)
   Genes: bbf:BBB_1281

7. 5,6,7,8-Tetrahydrofolate:Nadp+ Oxidoreductase (rxn12649_c), EC 1.5.1.3
   Folate + 2 NADPH + 2 H+ <=> 2 NADP + Tetrahydrofolate  (cytosol)
   Genes: bbrj:B7017_1757

8. 5,6,7,8-tetrahydrofolate:NADP+ oxidoreductase (rxn30104_c), EC 1.5.1.3
   NADP + Tetrahydrofolate <=> NADPH + H+ + Dihydrofolate  (cytosol)
   Genes: bbrj:B7017_1757

9. Dihydrofolate:NAD+ oxidoreductase (rxn01601_c), EC 1.5.1.3
   NAD + Dihydrofolate <=> NADH + H+ + Folate  (cytosol)
   Genes: bbrj:B7017_1757

10. 5,6,7,8-Tetrahydrofolate:NAD+ oxidoreductase (rxn14120_c), EC 1.5.1.3
   2 NAD + Tetrahydrofolate <=> 2 NADH + 2 H+ + Folate  (cytosol)
   Genes: bbrj:B7017_1757

11. Dihydrofolate:NADP+ oxidoreductase (rxn01602_c), EC 1.5.1.3
   NADP + Dihydrofolate <=> NADPH + H+ + Folate  (cytosol)
   Genes: bbrj:B7017_1757

12. 5,6,7,8-Tetrahydrofolate:NAD+ oxidoreductase (rxn32434_c), EC 1.5.1.3
   NADH + H+ + Dihydrofolate <=> NAD + Tetrahydrofolate  (cytosol)
   Genes: bbrj:B7017_1757

13. Formate--Tetrahydrofolate Ligase (rxn31923_c), EC 6.3.4.3
   ATP + Formate + Tetrahydrofolate <=> ADP + Phosphate + 10-Formyltetrahydrofolate  (cytosol)
   Genes: pdo:PSDT_0129

14. 10-Formyltetrahydrofolate:L-methionyl-tRNA N-formyltransferase (rxn30128_c), EC 2.1.2.9
   L-Methionyl-tRNA + 10-Formyltetrahydrofolate <=> N-Formylmethionyl-tRNA + H+ + Tetrahydrofolate  (cytosol)
   Genes: tmr:Tmar_0918 or pdo:PSDT_1295 or thep:DYI95_004580